Cysteine Metabolism in an organism or community that the file does not name
Subsystem of SRR9275414.asm1 (Gibbons-Lab/2021_microbiome_course_data), a genome-scale metabolic model of an organism or community that the file does not name. It holds 16 reactions and 24 genes.
The model file names no subsystems; reactions are grouped by the subsystem or pathway that their identifiers have in BiGG, VMH, KEGG or MetaCyc, so a group may be only a fragment of its pathway.

- 3-Sulfino-L-alanine + 2-Oxoglutarate + H+ ⇌ 3-Sulfinopyruvate + L-Glutamate in the cytosol. 3-sulfino-alanine transaminase (irreversible) (EC 2.6.1.1), encoded by k79_1092_13 or k79_211_94.
- Cys Gly + H2O → L-Cysteine + Glycine in the cytosol. Alanyl aminopeptidase (cys-gly) (EC 3.4.11.1, 3.4.11.2, 3.4.11.23, 3.4.13.-, 3.4.13.18), encoded by k79_1168_107 or k79_355_233 or k79_702_16 or (k79_1175_17 and k79_1295_35).
- L-Cysteine + H2O → Hydrogen sulfide + Ammonium + Pyruvate in the cytosol. Cysteine Desulfhydrase (EC 4.4.1.1, 4.4.1.28, 4.4.1.8), encoded by k79_1168_198 or k79_355_213 or k79_410_16 or k79_859_35 or k79_862_39.
- O-Acetyl-L-serine + Hydrogen sulfide → Acetate + L-Cysteine + H+ in the cytosol. Cysteine synthase (EC 2.5.1.47, 2.5.1.65), encoded by k79_256_16 or k79_691_9 or k79_862_39.
- 2-Oxoglutarate + L-Cysteine → L-Glutamate + Mercaptopyruvate in the cytosol. Cysteine transaminase (EC 2.6.1.1, 2.6.1.3), encoded by k79_1092_13 or k79_211_94.
- O-Acetyl-L-serine + Hydrogen sulfide → Acetate + L-Cysteine + H+ in the cytosol. Cysteine synthase (EC 2.5.1.47, 2.5.1.65), encoded by k79_256_16.
- 3-Sulfino-L-alanine + 2-Oxoglutarate + H+ → 3-Sulfinopyruvate + L-Glutamate in the cytosol. ASPA2, encoded by k79_1092_13.
- ATP + GTP + H2O + Sulfate → Adenosine 5'-phosphosulfate + GDP + Phosphate + Diphosphate in the cytosol. Sulfate adenyltransferase (EC 2.7.7.4), encoded by k79_682_4 and k79_682_5.
- Adenosine 5'-phosphosulfate + ATP → ADP + H+ + 3'-Phosphoadenylyl sulfate in the cytosol. Adenylyl-sulfate kinase (EC 2.7.1.25), encoded by k79_682_4 or k79_682_6 or (k79_682_4 and k79_682_5).
- 3'-Phosphoadenylyl sulfate + Reduced thioredoxin → 2 H+ + Adenosine 3',5'-bisphosphate + Sulfite + Oxidized thioredoxin in the cytosol. Phosphoadenylyl-sulfate reductase (thioredoxin) (EC 1.8.4.8), encoded by k79_1168_40 or k79_859_25.
- H2O + Adenosine 3',5'-bisphosphate → AMP + Phosphate in the cytosol. 3',5'-bisphosphate nucleotidase (EC 3.1.3.7, 3.1.3.97), encoded by k79_682_8.
- 5 H+ + 3 NADPH + Sulfite → 3 H2O + Hydrogen sulfide + 3 NADP+ in the cytosol. Sulfite reductase (NADPH2) (EC 1.8.1.2), encoded by k79_1281_34 or k79_690_35.
- Acetyl-CoA + L-Serine ⇌ O-Acetyl-L-serine + CoA in the cytosol. Serine O-acetyltransferase (EC 2.3.1.30), encoded by k79_256_15 or k79_410_13.
- O-Acetyl-L-serine + Reduced thioredoxin + Thiosulfate → Acetate + L-Cysteine + H+ + Sulfite + Oxidized thioredoxin in the cytosol. Cysteine synthase  Thiosulfate (EC 2.5.1.47, 2.5.1.49, 4.2.99.8), encoded by k79_256_16 or k79_862_39.
- O-Acetyl-L-serine + Thiosulfate → Acetate + S-Sulfo-L-cysteine in the cytosol. O-acetyl-L-serine sulfhydrylase (EC 2.5.1.47), encoded by k79_256_16 or k79_355_213.
- 2 Reduced glutathione + S-Sulfo-L-cysteine → L-Cysteine + Oxidized glutathione + H+ + Sulfite in the cytosol. S-sulfo-L-cysteine sulfite lyase, no gene assigned.

Genes: k79_1092_13, k79_211_94, k79_682_4, k79_682_6, k79_682_5, k79_256_16, k79_862_39, k79_1168_107, k79_355_233, k79_702_16, k79_1175_17, k79_1295_35, k79_682_8, k79_1168_198, k79_355_213, k79_410_16, k79_859_35, k79_691_9, k79_1168_40, k79_859_25, k79_256_15, k79_410_13, k79_1281_34, k79_690_35